Glycolysis/gluconeogenesis in Escherichia coli 95 0943
Subsystem of AGORA2 Escherichia coli 95 0943, a genome-scale metabolic model of Escherichia coli 95 0943, version 2.01. It holds 38 reactions and 63 genes.

1. 6-phospho-beta-glucosidase (6PHBG), EC 3.2.1.86
   H2O + Salicin 6-phosphate => 2-(Hydroxymethyl)phenol + D-Glucose 6-phosphate  (cytosol)
   Genes: WP_000110348.1 or WP_001301828.1 or WP_000078748.1 or EC950943_RS07045
   MetaNetX MNXR68225

2. alpha-D-Glucose 6-phosphate ketol-isomerase (G6PI), EC 5.3.1.9
   D-Glucose 6-phosphate <=> beta-D-glucose 6-phosphate  (cytosol)
   Genes: WP_000789986.1 or EC950943_RS01375
   MetaNetX MNXR69084

3. beta-D-Glucose 6-phosphate ketol-isomerase (G6PI3), EC 5.3.1.9
   beta-D-glucose 6-phosphate <=> D-Fructose 6-phosphate  (cytosol)
   Genes: WP_000789986.1 or EC950943_RS01375
   MetaNetX MNXR82946

4. Phosphofructokinase (PFK), EC 2.7.1.11
   ATP + D-Fructose 6-phosphate => ADP + D-Fructose 1,6-bisphosphate + H+  (cytosol)
   Genes: 1005408.3.2427_23.peg or 1005408.3.4958_22.peg
   MetaNetX MNXR102507

5. Fructose-Bisphosphate Aldolase (FBA), EC 4.1.2.13
   D-Fructose 1,6-bisphosphate <=> Dihydroxyacetone phosphate + Glyceraldehyde 3-phosphate  (cytosol)
   Genes: 1005408.3.2885_4.peg or 1005408.3.3861_5.peg or 1005408.3.4438_5.peg
   Rhea 14732; KEGG R01068; MetaNetX MNXR99459

6. Triose-Phosphate Isomerase (TPI), EC 5.3.1.1
   Dihydroxyacetone phosphate <=> Glyceraldehyde 3-phosphate  (cytosol)
   Genes: 1005408.3.4962_45.peg
   KEGG R01015; MetaNetX MNXR104918

7. Glyceraldehyde-3-Phosphate Dehydrogenase (GAPD), EC 1.2.1.12, 1.2.1.59
   Glyceraldehyde 3-phosphate + NAD+ + phosphate <=> 3-Phospho-D-glyceroyl phosphate + H+ + NADH  (cytosol)
   Rhea 10303; KEGG R01061; MetaNetX MNXR100040

8. Acylphosphatase (ACYP), EC 3.6.1.7
   3-Phospho-D-glyceroyl phosphate + H2O => 3-Phospho-D-glycerate + H+ + phosphate  (cytosol)
   Genes: EC950943_RS19235
   KEGG R01515; MetaNetX MNXR95410

9. Phosphoglycerate Kinase (PGK), EC 2.7.2.3
   3-Phospho-D-glycerate + ATP <=> 3-Phospho-D-glyceroyl phosphate + ADP  (cytosol)
   Genes: 1005408.3.3862_30.peg
   Rhea 14804; KEGG R01512; MetaNetX MNXR102538

10. Diphosphoglyceromutase (DPGM), EC 5.4.2.4
   3-Phospho-D-glyceroyl phosphate <=> 2,3-bisphosphonato-D-glycerate(5-) + H+  (cytosol)
   Genes: EC950943_RS11700 or EC950943_RS11610
   MetaNetX MNXR97765

11. Phosphoglycerate Mutase (PGM), EC 5.4.2.1, 5.4.2.11, 5.4.2.12
   D-Glycerate 2-phosphate <=> 3-Phospho-D-glycerate  (cytosol)
   Genes: 1005408.3.121_33.peg or 1005408.3.4597_34.peg or 1005408.3.954_33.peg
   Rhea 15904; KEGG R01518; MetaNetX MNXR102547

12. Fructose-Bisphosphatase (FBP), EC 3.1.3.11
   D-Fructose 1,6-bisphosphate + H2O => D-Fructose 6-phosphate + phosphate  (cytosol)
   Genes: 1005408.3.3871_10.peg or 1005408.3.4968_10.peg or 1005408.3.5256_8.peg
   MetaNetX MNXR99465

13. Glucose-6-Phosphate Isomerase (PGI), EC 5.3.1.9
   D-Glucose 6-phosphate <=> D-Fructose 6-phosphate  (cytosol)
   Genes: 1005408.3.5075_27.peg
   MetaNetX MNXR102535

14. phosphoglucomutase (PGMT2), EC 5.4.2.2
   beta D-Glucose 1-phosphate <=> beta-D-glucose 6-phosphate  (cytosol)
   Genes: (WP_000775783.1 or EC950943_RS15490) or (EC950943_RS15490 or WP_000775783.1)
   MetaNetX MNXR6562

15. Phosphoglucomutase (PGMT), EC 5.4.2.2, 5.4.2.5, 5.4.2.8
   D-Glucose 1-phosphate <=> D-Glucose 6-phosphate  (cytosol)
   Genes: EC950943_RS20710 or (EC950943_RS15490 or WP_000775783.1)
   KEGG R08639; MetaNetX MNXR102548

16. Salicin 6 phosphate glucohydrolase (6PHBG2), EC 3.2.1.86
   H2O + Salicin 6-phosphate => 2-(Hydroxymethyl)phenol + beta-D-glucose 6-phosphate  (cytosol)
   Genes: EC950943_RS07970 or (WP_000110348.1 or WP_001301828.1 or EC950943_RS07045 or WP_000078748.1) or (WP_000110348.1 or WP_001301828.1 or EC950943_RS07045 or WP_000078748.1)
   MetaNetX MNXR54928

17. Arbutin 6-phosphate glucohydrolase (AB6PGH), EC 3.2.1.86
   Arbutin 6-phosphate + H2O => D-Glucose 6-phosphate + Hydroquinone  (cytosol)
   Genes: WP_000110348.1 or WP_001301828.1 or WP_000078748.1 or EC950943_RS07045
   MetaNetX MNXR80352

18. Arbutin 6-phosphate glucohydrolase (AB6PGH2), EC 3.2.1.86
   Arbutin 6-phosphate + H2O => beta-D-glucose 6-phosphate + Hydroquinone  (cytosol)
   Genes: EC950943_RS07970 or (WP_000078748.1 or EC950943_RS07045 or WP_001301828.1 or WP_000110348.1) or (WP_000110348.1 or WP_001301828.1 or WP_000078748.1 or EC950943_RS07045)
   MetaNetX MNXR79708

19. alpha-D-Hexose 1-phosphate 1,6-phosphomutase (AHPPM)
   alpha-D-Hexose 1-phosphate <=> alpha-D-Hexose 6-phosphate  (cytosol)
   Genes: EC950943_RS15490 or WP_000775783.1

20. alcohol dehydrogenase (ethanol) (ALCD2x), EC 1.1.1.1, 1.1.1.71
   Ethanol + NAD+ <=> Acetaldehyde + H+ + NADH  (cytosol)
   Genes: (EC950943_RS03705 or EC950943_RS16355 or EC950943_RS00405 or EC950943_RS22400 or EC950943_RS14855) or (EC950943_RS14855 or EC950943_RS22400 or EC950943_RS16355 or EC950943_RS03705 or EC950943_RS00405)
   Rhea 25293; KEGG R00754; MetaNetX MNXR95725

21. Aldehyde Dehydrogenase (Acetaldehyde, NAD) (ALDD2x), EC 1.2.1.3, 1.2.1.5
   Acetaldehyde + H2O + NAD+ => Acetate + 2 H+ + NADH  (cytosol)
   Genes: WP_000115947.1 or WP_000048659.1 or WP_001075665.1 or WP_001301920.1 or WP_000153502.1
   Rhea 25297; KEGG R00710; MetaNetX MNXR95749

22. Acetyl Coenzyme A Synthetase (ACS), EC 6.2.1.1
   Acetate + ATP + CoA => Acetyl-CoA + AMP + Diphosphate  (cytosol)
   Genes: WP_000078217.1 or EC950943_RS01150
   Rhea 23179; KEGG R00235; MetaNetX MNXR95413

23. pyruvate dehydrogenase (dihydrolipoamide) reversible (PDHbr), EC 2.3.1.12
   S-Acetyldihydrolipoamide + CoA <=> Acetyl-CoA + dihydrolipoamide  (cytosol)
   Genes: EC950943_RS23625
   MetaNetX MNXR55828

24. pyruvate dehydrogenase (dihydrolipoamide dehydrogenase) (PDHc), EC 1.8.1.4
   dihydrolipoamide + NAD+ => H+ + lipoamide + NADH  (cytosol)
   Genes: EC950943_RS23620 or EC950943_RS23620 or EC950943_RS22555
   MetaNetX MNXR55548

25. aldehyde dehydrogenase D glyceraldehyde NAD (ALDD8x)
   D-Glyceraldehyde + H2O + NAD+ => D-glycerate + 2 H+ + NADH  (cytosol)
   Genes: WP_001301920.1 or WP_000153502.1 or WP_000115947.1 or WP_000048659.1 or WP_001075665.1

26. 6-phospho-beta-glucosidase (BGLA1), EC 3.2.1.86
   6-Phospho-beta-D-glucosyl-(1,4)-D-glucose + H2O => D-Glucose 6-phosphate + D-glucose  (cytosol)
   Genes: (WP_000078748.1 or EC950943_RS07045 or WP_001301828.1 or WP_000110348.1) or (WP_000110348.1 or WP_001301828.1 or WP_000078748.1 or EC950943_RS07045)
   MetaNetX MNXR93692

27. aldose 1-epimerase (glucose), reversible (GALM1r), EC 5.1.3.3
   beta D-glucose <=> D-glucose  (cytosol)
   Genes: (EC950943_RS20375 or WP_001167549.1) or EC950943_RS20360
   MetaNetX MNXR93728

28. Hexokinase (D-Glucose:ATP) (HEX1), EC 2.7.1.1, 2.7.1.2
   ATP + D-glucose => ADP + D-Glucose 6-phosphate + H+  (cytosol)
   Genes: WP_000170346.1 or EC950943_RS09715
   Rhea 17828; KEGG R00299; MetaNetX MNXR100612

29. Enolase (ENO), EC 4.2.1.11
   D-Glycerate 2-phosphate <=> H2O + Phosphoenolpyruvate  (cytosol)
   Genes: 1005408.3.3692_3.peg
   Rhea 10167; KEGG R00658; MetaNetX MNXR97932

30. Pyruvate Kinase (PYK), EC 2.7.1.40
   ADP + H+ + Phosphoenolpyruvate => ATP + Pyruvate  (cytosol)
   Genes: 1005408.3.2378_36.peg or 1005408.3.2573_36.peg
   Rhea 18160; KEGG R00200; MetaNetX MNXR103371

31. L-Lactate Dehydrogenase (LDH_L), EC 1.1.1.27
   L-lactate + NAD+ <=> H+ + NADH + Pyruvate  (cytosol)
   Genes: EC950943_RS03625 or EC950943_RS03625
   Rhea 23447; KEGG R00703; MetaNetX MNXR101040

32. phosphoenolpyruvate synthase (PPS), EC 2.7.9.2
   ATP + H2O + Pyruvate => AMP + 2 H+ + Phosphoenolpyruvate + phosphate  (cytosol)
   Genes: EC950943_RS13540 or WP_000069325.1
   MetaNetX MNXR4414

33. fructose-1-phosphate kinase (FRUK), EC 2.7.1.56
   ATP + D-Fructose 1-phosphate => ADP + D-Fructose 1,6-bisphosphate + H+  (cytosol)
   Genes: (unknown gene and (EC950943_RS10945 or WP_000091263.1)) or (WP_000053415.1 or EC950943_RS20370)
   MetaNetX MNXR2301

34. Glucose-1-phosphatase, irreversible (G1PPi)
   D-Glucose 1-phosphate + H2O => D-glucose + phosphate  (cytosol)
   Genes: EC950943_RS18645

35. glucose-1-phosphate adenylyltransferase (GLGC), EC 2.7.7.27
   ATP + D-Glucose 1-phosphate + H+ => ADP alpha-D-glucoside(2-) + Diphosphate  (cytosol)
   Genes: unknown gene and (WP_000253975.1 or EC950943_RS04660)
   MetaNetX MNXR33815

36. ATPD-glucose 6-phosphotransferase (HEXb), EC 2.7.1.1
   ATP + beta D-glucose => ADP + beta-D-glucose 6-phosphate + H+  (cytosol)
   Genes: EC950943_RS09715 or WP_000170346.1
   MetaNetX MNXR5673

37. 3-Phospho-D-erythronate hydro-lyase (PEHL)
   3-Phospho-D-erythronate <=> H2O + Phosphoenol-4-deoxy-3-tetrulosonate  (cytosol)
   Genes: EC950943_RS10515 or WP_001255621.1

38. Phosphofructokinase (PFK_2), EC 2.7.1.11
   ATP + D-Tagatose 6-phosphate => ADP + H+ + D-Tagatose 1,6-biphosphate  (cytosol)
   Genes: (unknown gene and (EC950943_RS10945 or WP_000091263.1)) or EC950943_RS01945 or (WP_000053415.1 or EC950943_RS20370)
   MetaNetX MNXR4173